Core_model_1_0_0_alpha (Subasree514/Flux_Simulations): L-proline biosynthesis II (from arginine)
Organism: an organism or community that the file does not name
6 reactions.

reaction | equation | compartment | EC | gene rule | PMID
ORNCARBAMTRANSFER-RXN:Ornithine carbamoyltransferase | L-ORNITHINE + CARBAMOYL-P ⇌ H+ + Pi + L-CITRULLINE | plastid | 2.1.3.3 | - | -
ORNITHINE-GLU-AMINOTRANSFORASE-RXN:Ornithine--oxo-acid aminotransferase | 2-KETOGLUTARATE + L-ORNITHINE ⇌ L GLUTAMATE GAMMA SEMIALDEHYDE + L-Glutamate | mitochondrion | 2.6.1.13 | - | -
SPONTPRO-RXN:NIL | L GLUTAMATE GAMMA SEMIALDEHYDE ⇌ H+ + L-DELTA-PYRROLINE_5-CARBOXYLATE + H2O | mitochondrion | - | - | -
SPONTPRO-RXN:NIL | L-GLUTAMATE-GAMMA-SEMIALDEHYDE_c ⇌ L-DELTA1-PYRROLINE-5-CARBOXYLATE_c + H2O | cytoplasm | - | - | -
PYRROLINECARBREDUCT-RXN:Pyrroline-5-carboxylate reductase | H+ + NADPH + L-DELTA1-PYRROLINE-5-CARBOXYLATE_c → NADP + L-Proline | cytoplasm | 1.5.1.2 | - | -
PYRROLINECARBREDUCT-RXN:Pyrroline-5-carboxylate reductase | H+ + NADH + L-DELTA1-PYRROLINE-5-CARBOXYLATE_c → NAD + L-Proline | cytoplasm | 1.5.1.2 | - | -